One subsystem of AGORA2 Salmonella enterica subsp enterica serovar Agona str 24 H 04, a genome-scale metabolic model of Salmonella enterica subsp enterica serovar Agona str 24 H 04, version 2.01: 44 reactions and 67 genes.

- 1-Pyrroline-4-hydroxy-2-carboxylate + H2O + H+ <=> 2,5-Dioxopentanoate + Ammonium in the cytosol. 1-Pyrroline-4-hydroxy-2-carboxylate aminohydrolase (decyclizing) (EC 3.5.4.22), encoded by SA24_RS10510. MetaNetX MNXR93752.
- 5-Deoxyadenosine + H2O => 5-deoxyribose + Adenine in the cytosol. 5-deoxyadenosine nuclosidase, no gene assigned.
- N(2)-acetyl-L-ornithine + 2-Oxoglutarate <=> 2-acetamido-5-oxopentanoate + L-glutamate in the cytosol. acetylornithine transaminase (EC 2.6.1.11), encoded by 1265660.3.3775_7.peg. MetaNetX MNXR30610.
- ATP + L-glutamate => ADP + L-Glutamate 5-phosphate in the cytosol. glutamate 5-kinase (EC 2.7.2.11), encoded by 1265660.3.4130.peg. MetaNetX MNXR32778.
- L-Glutamate 5-phosphate + H+ + NADPH <=> L-Glutamate 5-semialdehyde + NADP+ + phosphate in the cytosol. Glutamate-5-semialdehyde dehydrogenase, reversible (EC 1.2.1.41), encoded by SA24_RS25560. MetaNetX MNXR2454.
- N(2)-acetyl-L-ornithine + L-glutamate <=> N-acetyl-L-glutamate(2-) + Ornithine in the cytosol. ornithine transacetylase (EC 2.3.1.35), encoded by 1265660.3.3774.peg. MetaNetX MNXR32051.
- N-acetyl-L-glutamate(2-) + ATP => N-acetyl-L-gamma-glutamyl phosphate(3-) + ADP in the cytosol. acetylglutamate kinase (EC 2.7.2.8), encoded by (WP_001068660.1 or SA24_RS24085) or (SA24_RS24085 or WP_001068660.1). MetaNetX MNXR382.
- 4-Aminobutanoate + L-arginine <=> 4-Guanidinobutanoate + Ornithine in the cytosol. L-Arginine:glycine amidinotransferase, encoded by WP_000130175.1 or SA24_RS17385 or SA24_RS14450 or SA24_RS24055.
- 4-Guanidinobutanoate + H2O <=> 4-Aminobutanoate + Urea in the cytosol. 4-Guanidinobutanoate amidinohydrolase, encoded by WP_001180680.1 or SA24_RS15115.
- S-Adenosyl-L-methionine + H+ => S-Adenosylmethioninamine + CO2 in the cytosol. Adenosylmethionine Decarboxylase (EC 4.1.1.50), encoded by SA24_RS26630. Rhea 15984; KEGG R00178; MetaNetX MNXR95455.
- Allophanate + H2O + 3 H+ => 2 CO2 + 2 Ammonium in the cytosol. allophanate hydrolase (EC 3.5.1.54), encoded by SA24_RS18310 and SA24_RS18305. MetaNetX MNXR81667.
- 4-Guanidinobutanamide + H2O => 4-Guanidinobutanoate + Ammonium in the cytosol. amidase (EC 3.5.1.4), encoded by SA24_RS25490. MetaNetX MNXR81677.
- H2O + 2-Phenylacetamide => Ammonium + phenylacetate in the cytosol. amidase (EC 3.5.1.4), encoded by SA24_RS25490. MetaNetX MNXR81678.
- Acetamide + H2O => Acetate + Ammonium in the cytosol. amidase (EC 3.5.1.4), encoded by SA24_RS25490. MetaNetX MNXR81680.
- Acrylamide + H2O => acrylate + Ammonium in the cytosol. amidase (EC 3.5.1.4), encoded by SA24_RS25490. MetaNetX MNXR81681.
- L-arginine + H2O => L-citrulline + Ammonium in the cytosol. Arginine deiminase (EC 3.5.3.6), encoded by (SA24_RS25735 or WP_000410847.1) or (SA24_RS25735 or WP_000410847.1). MetaNetX MNXR81722.
- L-arginine + H+ => agmatinium(2+) + CO2 in the cytosol. arginine decarboxylase (EC 4.1.1.19), encoded by SA24_RS12005 or SA24_RS08475 or (WP_000978690.1 or WP_001278580.1). MetaNetX MNXR778.
- agmatinium(2+) + H2O => Putrescine + Urea in the cytosol. agmatinase (EC 3.5.3.11), encoded by WP_000105550.1 or SA24_RS08430. MetaNetX MNXR558.
- Putrescine + Spermidine <=> trimethylenediaminium + Homospermidine in the cytosol. Spermidine:putrescine 4-aminobutyltransferase, encoded by SA24_RS24005 or WP_000197213.1.
- 2 Putrescine <=> Homospermidine + Ammonium in the cytosol. Putrescine:putrescine 4-aminobutyltransferase (ammonia-forming), encoded by WP_000197213.1 or SA24_RS24005.
- 2-Oxoglutarate + Putrescine => 4-Aminobutanal + L-glutamate in the cytosol. Putrescine Transaminase (EC 2.6.1.29), encoded by SA24_RS27160 or WP_000581214.1. MetaNetX MNXR32288.
- L-arginine <=> D-arginine in the cytosol. Arginine racemase, encoded by SA24_RS25320 or SA24_RS22980.
- L-arginine + Succinyl-CoA => CoA + H+ + N2-Succinyl-L-arginine in the cytosol. Arginine succinyltransferase (EC 2.3.1.109), encoded by SA24_RS20645 or WP_001263885.1. MetaNetX MNXR879.
- 2 H2O + 2 H+ + N2-Succinyl-L-arginine => CO2 + 2 Ammonium + N2-Succinyl-L-ornithine in the cytosol. Succinylarginine dihydrolase (EC 2.6.1.69), encoded by (WP_000123949.1 or SA24_RS20635) or (WP_000410847.1 or SA24_RS25735). MetaNetX MNXR84149.
- 2-Oxoglutarate + N2-Succinyl-L-ornithine => L-glutamate + N2-Succinyl-L-glutamate 5-semialdehyde in the cytosol. Succinylornithine transaminase (EC 2.6.1.81), encoded by SA24_RS20650. MetaNetX MNXR32423.
- H2O + NAD+ + N2-Succinyl-L-glutamate 5-semialdehyde => 2 H+ + NADH + N2-Succinyl-L-glutamate in the cytosol. Succinylglutamic semialdehyde dehydrogenase (EC 1.2.1.71), encoded by SA24_RS20640. MetaNetX MNXR4831.
- H2O + N2-Succinyl-L-glutamate => L-glutamate + Succinate in the cytosol. Succinylglutamate desuccinylase (EC 3.5.1.96), encoded by (SA24_RS20630 or WP_000368450.1) or (WP_000368450.1 or SA24_RS20630). MetaNetX MNXR32394.
- ATP + CO2 + Ammonium <=> ADP + Carbamoyl phosphate + 2 H+ in the cytosol. Carbamate kinase (EC 2.7.2.2), encoded by SA24_RS09950 or WP_000855343.1 or SA24_RS25740 or WP_000428749.1. MetaNetX MNXR81878.
- N(2)-acetyl-L-ornithine + Carbamoyl phosphate => N-Acetyl-L-citrulline + phosphate in the cytosol. N-acetylornithine carbamoyltransferase (EC 2.1.3.9), encoded by WP_000087326.1 or SA24_RS14445 or WP_000098645.1 or WP_000593034.1 or SA24_RS08420. MetaNetX MNXR8742.
- creatinine + H2O + H+ <=> N-Methylhydantoin + Ammonium in the cytosol. Creatinine iminohydrolase, encoded by WP_001176284.1 or SA24_RS19440.
- 2-Oxoglutarate + erythro-4-hydroxy-L-glutamate(1-) => 4-hydroxy-2-oxoglutarate(2-) + L-glutamate in the cytosol. L-Erythro-4-Hydroxyglutamate:2-Oxoglutarate Aminotransferase (EC 2.6.1.1), encoded by WP_000462653.1 or SA24_RS24280. MetaNetX MNXR33771.
- 4-hydroxy-2-oxoglutarate(2-) <=> glyoxylate + Pyruvate in the cytosol. 2-dehydro-3-deoxy-phosphogluconate aldolase (EC 4.1.2.14), encoded by (SA24_RS16145 and (SA24_RS18990 or SA24_RS25835 or SA24_RS16145)) or (SA24_RS25835 or SA24_RS18990 or SA24_RS16145). MetaNetX MNXR1487.
- gamma-glutamyl-gamma-butyraldehyde + H2O + NADP+ <=> gamma-glutamyl-gamma aminobutyric acid + 2 H+ + NADPH in the cytosol. gamma-glutamyl-gamma aminobutyric acid dehydrogenase (EC 1.2.1.-), encoded by WP_000799940.1 or WP_001289141.1 or SA24_RS13080. MetaNetX MNXR2598.
- gamma-glutamyl-gamma-butyraldehyde + H2O + NAD+ <=> gamma-glutamyl-gamma aminobutyric acid + 2 H+ + NADH in the cytosol. Gamma-glutamyl-gamma aminobutyric acid dehydrogenase, NAD (EC 1.2.1.-), encoded by SA24_RS13080 or WP_001289141.1 or WP_000799940.1. MetaNetX MNXR85589.
- S-Adenosyl-L-methionine + [Myeline basic protein] L-arginine <=> S-Adenosyl-L-homocysteine + H+ + [Myeline basic protein] N(omega)-methyl-L-arginine in the cytosol. S-Adenosyl-L-methionine:[myelin-basic-protein]-arginine N-omega methyltransferase, encoded by WP_000095952.1.
- 5-Methylthioadenosine + H2O => 5-Methylthio-D-ribose + Adenine in the cytosol. methylthioadenosine nucleosidase (EC 3.2.2.16), encoded by SA24_RS27730 and SA24_RS27730. MetaNetX MNXR3638.
- NADP+ + L-proline <=> 1-Pyrroline-5-carboxylate + 2 H+ + NADPH in the cytosol. L-ProlineNADP+ 5-oxidoreductase (EC 1.5.1.2), encoded by SA24_RS10650 or WP_000412193.1. MetaNetX MNXR7299.
- NAD+ + L-proline => 1-Pyrroline-5-carboxylate + 2 H+ + NADH in the cytosol. L-ProlineNAD+ 5-Oxidoreductase (EC 1.5.1.2, 1.5.99.8), encoded by SA24_RS10650 or WP_000412193.1. Rhea 14108; KEGG R01248; MetaNetX MNXR102303.
- FAD + L-proline => 1-Pyrroline-5-carboxylate + FADH2 + H+ in the cytosol. Proline Dehydrogenase (EC 1.5.-.-, 1.5.99.8), encoded by SA24_RS27450. KEGG R10507; MetaNetX MNXR103187.
- trans-4-hydroxy-L-proline + FAD <=> L-1-Pyrroline-3-hydroxy-5-carboxylate + FADH2 + H+ in the cytosol. Proline dehydrogenase (trans-4-Hydroxy-L-proline) (EC 1.5.99.8), encoded by SA24_RS27450. MetaNetX MNXR85051.
- Glutathionylspermidine + H2O => Reduced glutathione + Spermidine in the cytosol. Glutathionylspermidine amidase (EC 3.5.1.78), encoded by SA24_RS08715. MetaNetX MNXR2822.
- ATP + Reduced glutathione + Spermidine => ADP + Glutathionylspermidine + H+ + phosphate in the cytosol. Glutathionylspermidine synthetase (EC 6.3.1.8), encoded by WP_000442833.1 or SA24_RS08715. MetaNetX MNXR2823.
- Acetyl-CoA + Spermidine => N(1)-acetylspermidinium(2+) + CoA + H+ in the cytosol. Spermidine acetyltransferase (EC 2.3.1.57), encoded by SA24_RS20490 or WP_000199997.1. MetaNetX MNXR104491.
- Acetyl-CoA + Spermidine => CoA + H+ + N(8)-acetylspermidinium(2+) in the cytosol. Spermidine acetyltransferase (N8) (EC 2.3.1.57, 2.6.1.29), encoded by SA24_RS20490 or WP_000199997.1. MetaNetX MNXR104492.

Genes: SA24_RS10510, WP_001180680.1, SA24_RS15115, WP_001068660.1, SA24_RS24085, WP_000087326.1, SA24_RS14445, WP_000098645.1, WP_000593034.1, SA24_RS08420, 1265660.3.3775_7.peg, SA24_RS26630, WP_000105550.1, SA24_RS08430, SA24_RS18310, SA24_RS18305, SA24_RS25490, WP_000130175.1, SA24_RS17385, SA24_RS14450, SA24_RS24055, SA24_RS25735, WP_000410847.1, SA24_RS12005, SA24_RS08475, WP_000978690.1, WP_001278580.1, SA24_RS25320, SA24_RS22980, SA24_RS20645, WP_001263885.1, SA24_RS09950, WP_000855343.1, SA24_RS25740, WP_000428749.1, WP_001176284.1, SA24_RS19440, SA24_RS16145, SA24_RS18990, SA24_RS25835, WP_000462653.1, SA24_RS24280, SA24_RS25560, WP_000799940.1, WP_001289141.1, SA24_RS13080, 1265660.3.4130.peg, SA24_RS08715, WP_000442833.1, WP_000095952.1, SA24_RS27730, 1265660.3.3774.peg, SA24_RS10650, WP_000412193.1, SA24_RS27450, SA24_RS24005, WP_000197213.1, SA24_RS27160, WP_000581214.1, WP_000123949.1, SA24_RS20635, SA24_RS20630, WP_000368450.1, SA24_RS20640, SA24_RS20650, SA24_RS20490, WP_000199997.1

Subsystem: Arginine and proline metabolism